One subsystem of AGORA2 Campylobacter jejuni subsp jejuni LMG 23223, a genome-scale metabolic model of Campylobacter jejuni subsp jejuni LMG 23223, version 2.01: 15 reactions and 19 genes.

1. aldehyde dehydrogenase (aminoacetaldehyde, nad[c]), EC 1.2.1.3
   Aminoacetaldehyde + Water + Nicotinamide adenine dinucleotide <=> Glycine + 2 proton + Nicotinamide adenine dinucleotide - reduced  (cytosol)
   Genes: WP_002872872.1

2. Acetyl-CoA:carbon-dioxide ligase (ADP-forming), EC 6.4.1.2
   Acetyl-CoA + Carboxybiotin-carboxyl-carrier protein => Holocarboxylase (biotin covalent bound to Lys residue of apoC) + Malonyl-CoA  (cytosol)
   Genes: CJE104_RS07980 and CJE104_RS01860

3. acetate kinase, EC 2.7.2.1
   Acetate + ATP <=> Acetyl phosphate + ADP  (cytosol)
   Genes: WP_002872611.1 or CJE104_RS04415

4. phosphotransacetylase, EC 2.3.1.8
   Acetyl-CoA + hydrogenphosphate <=> Acetyl phosphate + Coenzyme A  (cytosol)
   Genes: CJE104_RS04420 or WP_002872610.1

5. (R)-Acetoin racemase
   (R)-Acetoin <=> (S)-Acetoin  (cytosol)
   Genes: WP_002855094.1 or CJE104_RS01885

6. (S)-alpha-hydroxyglutarate dehydrogenase
   Nicotinamide adenine dinucleotide + (S)-2-Hydroxyglutarate <=> 2-Oxoglutarate + proton + Nicotinamide adenine dinucleotide - reduced  (cytosol)
   Genes: WP_002873082.1

7. alcohol dehydrogenase (glycerol), EC 1.1.1.1
   D-Glyceraldehyde + proton + Nicotinamide adenine dinucleotide - reduced <=> Glycerol + Nicotinamide adenine dinucleotide  (cytosol)
   Genes: CJE104_RS00525 or WP_002872958.1

8. Lactaldehyde Dehydrogenase, EC 1.2.1.22
   Water + (S)-lactaldehyde + Nicotinamide adenine dinucleotide => 2 proton + L-lactate + Nicotinamide adenine dinucleotide - reduced  (cytosol)
   Genes: CJE104_RS02090

9. L-Lactate dehydrogenase, irreversible
   2 Ferricytochrome c + L-lactate => 2 Ferrocytochrome C + 2 proton + Pyruvate  (cytosol)
   Genes: CJE104_RS03040 or WP_002872767.1

10. 2-aceto-2-hydroxybutanoate synthase, EC 2.2.1.6
   2-Oxobutanoate + proton + Pyruvate => (S)-2-Aceto-2-hydroxybutanoate + Carbon dioxide  (cytosol)
   Genes: WP_002872664.1

11. D-Lactate Dehydrogenase, EC 1.1.1.28
   D-lactate + Nicotinamide adenine dinucleotide <=> proton + Nicotinamide adenine dinucleotide - reduced + Pyruvate  (cytosol)

12. Pyruvate-flavodoxin oxidoreductase (EC 1.2.7.-), EC 1.2.7.1
   Acetyl-CoA + Carbon dioxide + Reduced ferredoxin <=> Coenzyme A + Oxidized ferredoxin + proton + Pyruvate  (cytosol)
   Genes: CJE104_RS06825 or WP_002851382.1

13. L-Lactate dehydrogenase (ubiquinone), EC 1.1.2.3
   L-lactate + Ubiquinone-8 => Pyruvate + Ubiquinol-8  (cytosol)
   Genes: WP_002872767.1 or CJE104_RS03040

14. L-Lactate dehydrogenase (menaquinone), EC 1.1.2.3
   L-lactate + Menaquinone 8 => Menaquinol 8 + Pyruvate  (cytosol)
   Genes: CJE104_RS03040 or WP_002872767.1

15. Malic Enzyme (NADP), EC 1.1.1.40
   L-malate + Nicotinamide adenine dinucleotide phosphate => Carbon dioxide + Nicotinamide adenine dinucleotide phosphate - reduced + Pyruvate  (cytosol)
   Genes: CJE104_RS05865

Genes: WP_002872872.1, CJE104_RS07980, CJE104_RS01860, WP_002872664.1, WP_002872611.1, CJE104_RS04415, WP_002855094.1, CJE104_RS01885, WP_002873082.1, CJE104_RS00525, WP_002872958.1, CJE104_RS02090, CJE104_RS03040, WP_002872767.1, CJE104_RS05865, CJE104_RS06825, WP_002851382.1, CJE104_RS04420, WP_002872610.1

Subsystem: Pyruvate metabolism